reductive glycine pathway of autotrophic CO2 fixation in an organism or community that the file does not name
Subsystem of L_lactis_NZ9000 (DriesClose/Validation-PaRMMoSaHN), a genome-scale metabolic model of an organism or community that the file does not name. It holds 8 reactions and 4 genes.

reaction | equation | compartment | EC | gene rule | PMID
Acetate:CoA ligase (AMP-forming) | ATP + CoA + Acetate → PPi + H+ + AMP + Acetyl-CoA | cytosol | 6.2.1.1 | - | -
pyruvate ferredoxin oxidoreductase | H+ + CO2 + Acetyl-CoA + 2 Reducedferredoxin ⇌ Pyruvate + CoA + 2 Oxidizedferredoxin | cytosol | 1.2.7.1 | - | -
ATP:acetate phosphotransferase | ATP + Acetate ⇌ ADP + Acetylphosphate | cytosol | 2.7.2.1 | KDHFCO_11885 or KDHFCO_11890 | -
ATP:acetate adenylyltransferase | ATP + Acetate → PPi + Acetyl adenylate | cytosol | 6.2.1.1 | - | -
acetyl adenylate:CoA acetyltransferase | CoA + Acetyl adenylate → H+ + AMP + Acetyl-CoA | cytosol | 6.2.1.1 | - | -
Formate:tetrahydrofolate ligase (ADP-forming) | ATP + Formate + Tetrahydrofolate → Phosphate + ADP + 10-Formyltetrahydrofolate | cytosol | 6.3.4.3 | KDHFCO_08270 | -
5,10-Methenyltetrahydrofolate 5-hydrolase(decyclizing) | H2O + 5-10-Methenyltetrahydrofolate ⇌ H+ + 10-Formyltetrahydrofolate | cytosol | 3.5.4.9 | KDHFCO_08795 | -
5,10-methylenetetrahydrofolate:NADP+ oxidoreductase | NADP + 5-10-Methylenetetrahydrofolate ⇌ NADPH + 5-10-Methenyltetrahydrofolate | cytosol | 1.5.1.5 | KDHFCO_08795 | -

Genes: KDHFCO_11885, KDHFCO_11890, KDHFCO_08270, KDHFCO_08795